Bile acid metabolism in Clostridium botulinum Ba4 str 657
Subsystem of AGORA2 Clostridium botulinum Ba4 str 657, a genome-scale metabolic model of Clostridium botulinum Ba4 str 657, version 2.01. It holds 3 reactions and 26 genes.

- 7alpha,12alpha-Dihydroxy-3-oxochol-4-enoate <-> Water + 12alpha-Hydroxy-3-oxochola-4,6-dienoate in the cytosol. 7alpha,12alpha-dihydroxy-3-oxochol-4-enoate hydro-lyase, encoded by WP_003362474.1.
- Glycodeoxycholic Acid + Water -> deoxycholic acid + Glycine + proton in the extracellular space. Glycodeoxycholate hydrolysis by bile salt hydrolase (EC 3.5.1.24), encoded by WP_004442517.1 or CLJ_RS11305 or WP_003360134.1 or WP_012721088.1 or CLJ_RS17685 or CLJ_RS00320 or CLJ_RS08425 or WP_003360670.1 or WP_012720709.1 or WP_012721016.1 or CLJ_RS10720 or CLJ_RS08910 or CLJ_RS16320 or WP_012721217.1 or CLJ_RS10355 or CLJ_RS00060 or WP_003362499.1 or CLJ_RS04225 or WP_003359657.1 or CLJ_RS03540 or WP_012721261.1 or CLJ_RS13450 or CLJ_RS13170 or CLJ_RS17675 or CLJ_RS13475.
- Water + Taurodeoxycholic acid -> deoxycholic acid + Taurine in the extracellular space. Taurodeoxycholate hydrolysis by bile salt hydrolase (EC 3.5.1.24), encoded by CLJ_RS17675 or CLJ_RS13475 or CLJ_RS13170 or WP_012721261.1 or CLJ_RS13450 or CLJ_RS03540 or WP_003359657.1 or CLJ_RS04225 or WP_003362499.1 or CLJ_RS10355 or CLJ_RS00060 or WP_012721217.1 or CLJ_RS16320 or CLJ_RS08910 or CLJ_RS10720 or WP_012721016.1 or WP_012720709.1 or WP_003360670.1 or CLJ_RS08425 or CLJ_RS17685 or CLJ_RS00320 or WP_012721088.1 or WP_003360134.1 or CLJ_RS11305 or WP_004442517.1.